EMBL GEMs Mitsuokella multacida DSM 20544: Amino acids and related molecules
Organism: Mitsuokella multacida DSM 20544
6 reactions and 4 genes.
The model file names no subsystems; reactions are grouped by the subsystem or pathway that their identifiers have in BiGG, VMH, KEGG or MetaCyc, so a group may be only a fragment of its pathway.

1. Acetylornithine deacetylase, EC 3.5.1.14, 3.5.1.16
   N2-Acetyl-L-ornithine + H2O -> Acetate + L Ornithine  (cytosol)

2. Ornithine carbamoyltransferase, EC 2.1.3.3
   Carbamoyl phosphate + L Ornithine <-> L-Citrulline + H+ + Phosphate  (cytosol)
   Genes: argF

3. Ornithine transacetylase, EC 2.3.1.35
   N2-Acetyl-L-ornithine + L-Glutamate <-> N-Acetyl-L-glutamate + L Ornithine  (cytosol)
   Genes: argJ

4. Phosphoribosyl AMP cyclohydrolase, EC 3.5.4.19
   H+ + H2O + 1-(5-Phosphoribosyl)-AMP -> 1-(5-Phosphoribosyl)-5-[(5-phosphoribosylamino)methylideneamino]imidazole-4-carboxamide  (cytosol)
   Genes: hisIE

5. O succinylhomoserine lyase  methanethiol, EC 4.2.99.9
   O-Succinyl-L-homoserine + Methanethiol -> H+ + L-Methionine + Succinate  (cytosol)

6. Tryptophanase  L cysteine, EC 4.4.1.1, 4.4.1.28, 4.4.1.8
   L-Cysteine + H2O -> H+ + Hydrogen sulfide + Ammonium + Pyruvate  (cytosol)
   Genes: MITSMUL_RS11470

Genes: argF, argJ, hisIE, MITSMUL_RS11470